Valine, leucine and isoleucine degradation - Chlamydia trachomatis G/11222
KEGG pathway ctq00280
Organism: Chlamydia trachomatis G/11222 (Prokaryotes > Bacteria > Chlamydiota > Chlamydia)
Projected from a reference pathway through KEGG orthologs, so not all of it need apply to this organism.
Class: Metabolism > Amino acid metabolism

[Reactions]
4-Methyl-2-oxopentanoate + Thiamin diphosphate => 3-Methyl-1-hydroxybutyl-ThPP. 4-Methyl-2-oxopentanoate + Thiamin diphosphate <=> 3-Methyl-1-hydroxybutyl-ThPP + CO2 (R07601, EC 1.2.4.4). Catalysed by 2-oxoisovalerate dehydrogenase E1 component: G11222_01755.
3-Methyl-1-hydroxybutyl-ThPP + Enzyme N6-(lipoyl)lysine <=> [Dihydrolipoyllysine-residue (2-methylpropanoyl)transferase] S-(3-methylbutanoyl)dihydrolipoyllysine + Thiamin diphosphate (R07602, EC 1.2.4.4). Catalysed by 2-oxoisovalerate dehydrogenase E1 component: G11222_01755.
Enzyme N6-(dihydrolipoyl)lysine => Enzyme N6-(lipoyl)lysine. Enzyme N6-(dihydrolipoyl)lysine + NAD+ <=> Enzyme N6-(lipoyl)lysine + NADH + H+ (R07618, EC 1.8.1.4). Catalysed by dihydrolipoyl dehydrogenase: G11222_02935.
L-Leucine <=> 4-Methyl-2-oxopentanoate. L-Leucine + H2O + NAD+ <=> 4-Methyl-2-oxopentanoate + Ammonia + NADH + H+ (R01088, EC 1.4.1.9). Catalysed by leucine dehydrogenase: G11222_04120.
3-Methyl-2-oxobutanoic acid + Thiamin diphosphate => 2-Methyl-1-hydroxypropyl-ThPP. 3-Methyl-2-oxobutanoic acid + Thiamin diphosphate <=> 2-Methyl-1-hydroxypropyl-ThPP + CO2 (R07599, EC 1.2.4.4). Catalysed by 2-oxoisovalerate dehydrogenase E1 component: G11222_01755.
2-Methyl-1-hydroxypropyl-ThPP + Enzyme N6-(lipoyl)lysine <=> [Dihydrolipoyllysine-residue (2-methylpropanoyl)transferase] S-(2-methylpropanoyl)dihydrolipoyllysine + Thiamin diphosphate (R07600, EC 1.2.4.4). Catalysed by 2-oxoisovalerate dehydrogenase E1 component: G11222_01755.
(S)-3-Methyl-2-oxopentanoic acid + Thiamin diphosphate => 2-Methyl-1-hydroxybutyl-ThPP. (S)-3-Methyl-2-oxopentanoic acid + Thiamin diphosphate <=> 2-Methyl-1-hydroxybutyl-ThPP + CO2 (R07603, EC 1.2.4.4). Catalysed by 2-oxoisovalerate dehydrogenase E1 component: G11222_01755.
Enzyme N6-(lipoyl)lysine + 2-Methyl-1-hydroxybutyl-ThPP => [Dihydrolipoyllysine-residue (2-methylpropanoyl)transferase] S-(2-methylbutanoyl)dihydrolipoyllysine + Thiamin diphosphate. 2-Methyl-1-hydroxybutyl-ThPP + Enzyme N6-(lipoyl)lysine <=> [Dihydrolipoyllysine-residue (2-methylpropanoyl)transferase] S-(2-methylbutanoyl)dihydrolipoyllysine + Thiamin diphosphate (R07604, EC 1.2.4.4). Catalysed by 2-oxoisovalerate dehydrogenase E1 component: G11222_01755.
L-Valine <=> 3-Methyl-2-oxobutanoic acid. L-Valine + H2O + NAD+ <=> 3-Methyl-2-oxobutanoic acid + Ammonia + NADH + H+ (R01434, EC 1.4.1.9). Catalysed by leucine dehydrogenase: G11222_04120.

[Compounds on the reference map, across all species]
Acetyl-CoA; Thiamin diphosphate; Succinyl-CoA; Propanoyl-CoA; L-Leucine; 3-Methyl-2-oxobutanoic acid; Acetoacetate; L-Valine; 4-Methyl-2-oxopentanoate; Acetoacetyl-CoA; 2-Methyl-3-oxopropanoate; (S)-3-Hydroxy-3-methylglutaryl-CoA; L-Isoleucine; 2-Methylpropanoyl-CoA; (S)-3-Methyl-2-oxopentanoic acid; (S)-Methylmalonyl-CoA; (R)-3-Amino-2-methylpropanoate; (R)-Methylmalonyl-CoA; Methylmalonate; 3-Methylbutanoyl-CoA; 3-Methylcrotonyl-CoA; 3-Methylglutaconyl-CoA; L-3-Aminoisobutanoate; 2-Methylacetoacetyl-CoA; 2-Methylbut-2-enoyl-CoA; 2-Methylprop-2-enoyl-CoA; (2S,3S)-3-Hydroxy-2-methylbutanoyl-CoA; Branched chain fatty acid; 3-Hydroxyisovaleryl-CoA; (S)-3-Hydroxyisobutyryl-CoA; (S)-3-Hydroxyisobutyrate; (S)-Methylmalonate semialdehyde; Enzyme N6-(lipoyl)lysine; Enzyme N6-(dihydrolipoyl)lysine; 3-Methyl-1-hydroxybutyl-ThPP; [Dihydrolipoyllysine-residue (2-methylpropanoyl)transferase] S-(3-methylbutanoyl)dihydrolipoyllysine; 2-Methyl-1-hydroxypropyl-ThPP; [Dihydrolipoyllysine-residue (2-methylpropanoyl)transferase] S-(2-methylpropanoyl)dihydrolipoyllysine; 2-Methyl-1-hydroxybutyl-ThPP; [Dihydrolipoyllysine-residue (2-methylpropanoyl)transferase] S-(2-methylbutanoyl)dihydrolipoyllysine; (S)-2-Methylbutanoyl-CoA; 3-Hydroxyisovalerate

[Related pathways]
Citrate cycle (TCA cycle); Pyrimidine metabolism; Valine, leucine and isoleucine biosynthesis; Propanoate metabolism; Terpenoid backbone biosynthesis
